Biotin metabolism in Campylobacter jejuni subsp. jejuni 00-2544
Subsystem of 1383068.3 (emmamglass/PATHGENN), a genome-scale metabolic model of Campylobacter jejuni subsp. jejuni 00-2544. It holds 7 reactions and 7 genes.
The model file names no subsystems; reactions are grouped by the subsystem or pathway that their identifiers have in BiGG, VMH, KEGG or MetaCyc, so a group may be only a fragment of its pathway.
Identifiers like kpul:GXN76_01950 are KEGG genes, often of other species, which seem to stand in for this genome's matching genes.

1. S-Adenosyl-L-Methionine:Malonyl-Coa O-Methyltransferase, EC 2.1.1.197
   S-Adenosyl-L-methionine + Malonyl-CoA <=> Malonyl-CoA methyl ester + S-Adenosyl-homocysteine  (cytosol)
   Genes: kpul:GXN76_01950 or cje:Cj0304c

2. Biotin:CoA ligase (AMP-forming), EC 6.2.1.11, 6.3.4.10, 6.3.4.11
   BIOT + ATP => Biotinyl-5-AMP + PPi  (cytosol)
   Genes: cje:Cj0099

3. Biotinyl-5'-AMP:apo-[carboxylase] ligase (AMP-forming), EC 6.3.4.10, 6.3.4.11, 6.3.4.15
   Apo-[carboxylase] + Biotinyl-5-AMP <=> AMP + 2 H+ + Holo-[carboxylase]  (cytosol)
   Genes: cje:Cj0099

4. 6-Carboxyhexanoyl-Coa:L-Alanine C-Carboxyhexanoyltransferase (Decarboxylating), EC 2.3.1.47
   Pimeloyl-CoA + L-Alanine + H+ <=> 8-Amino-7-oxononanoate + CoA + CO2  (cytosol)
   Genes: cje:Cj0306c

5. 7,8-diaminonanoate transaminase, EC 2.6.1.62
   S-Adenosyl-L-methionine + 8-Amino-7-oxononanoate <=> S-Adenosyl-4-methylthio-2-oxobutanoate + 7-8-Diaminononanoate  (cytosol)
   Genes: cje:Cj0307

6. 7,8-Diaminononanoate:carbon-dioxide cyclo-ligase, EC 6.3.3.3
   7-8-Diaminononanoate + ATP + CO2 => Dethiobiotin + ADP + Phosphate + 3 H+  (cytosol)
   Genes: cje:Cj0308c

7. Pimelyl-[Acyl-Carrier Protein] Methyl Ester Hydrolase, EC 3.1.1.85
   O-[S-(6-methoxycarbonylhexanoyl)pantetheine-4'-phosphoryl]-L-serine(1-) residue + H2O <=> 7-Hydroxy-7-oxoheptanoyl-[acyl-carrier protein] + Methanol  (cytosol)
   Genes: cje:Cj0305c